One subsystem of AGORA2 Staphylococcus aureus M1544, a genome-scale metabolic model of Staphylococcus aureus M1544, version 2.01: 10 reactions and 8 genes.

1. NAD Kinase, EC 2.7.1.23
   ATP + NAD+ => ADP + H+ + NADP+  (cytosol)
   Genes: UEK_RS11300
   Rhea 18632; KEGG R00104; MetaNetX MNXR101882

2. NAD kinase (dTTP), EC 2.7.1.23
   dTTP + NAD+ => dTDP + H+ + NADP+  (cytosol)
   Genes: UEK_RS11300
   MetaNetX MNXR94325

3. Purine-Nucleoside Phosphorylase, EC 2.4.2.-, 2.4.2.1
   phosphate + N-Ribosylnicotinamide <=> H+ + Nicotinamide + alpha-D-Ribose 1-phosphate  (cytosol)
   Genes: UEK_RS06885 or UEK_RS17890
   KEGG R02294; MetaNetX MNXR103048

4. nicotinamidase, EC 3.5.1.19
   H2O + Nicotinamide => Nicotinate + Ammonium  (cytosol)
   Genes: UEK_RS16830
   MetaNetX MNXR83458

5. NAPRTase, EC 2.4.2.11
   H+ + Nicotinate + 5-Phospho-alpha-D-ribose 1-diphosphate => Nicotinate D-ribonucleotide + Diphosphate  (cytosol)
   Genes: UEK_RS16800
   MetaNetX MNXR101910

6. Nicotinate-Nucleotide Adenylyltransferase, EC 2.7.7.1, 2.7.7.18
   ATP + H+ + Nicotinate D-ribonucleotide => Deamino-NAD+ + Diphosphate  (cytosol)
   Genes: 1158502.3.1575_4.peg
   Rhea 22863; KEGG R03005; MetaNetX MNXR101978

7. NAD synthase (nh3), EC 6.3.1.5, 6.3.5.1
   ATP + Deamino-NAD+ + Ammonium => AMP + H+ + NAD+ + Diphosphate  (cytosol)
   Genes: 1158502.3.1901.peg
   Rhea 21191; KEGG R00189; MetaNetX MNXR101897

8. Nicotinate-nucleotide dimethylbenzimidazole phosphoribosyltransferase, EC 2.4.2.21
   5,6-Dimethylbenzimidazole + Nicotinate D-ribonucleotide => N1-(5-Phospho-alpha-D-ribosyl)-5,6-dimethylbenzimidazole + H+ + Nicotinate  (cytosol)
   MetaNetX MNXR3837

9. nucleotide phosphatase, EC 2.4.2.1
   H+ + Nicotinate + alpha-D-Ribose 1-phosphate <=> Nicotinate D-ribonucleoside + phosphate  (cytosol)
   Genes: UEK_RS17890 or UEK_RS06885
   MetaNetX MNXR3856

10. Nicotinate D-Ribonucleotide Phosphohydrolase, EC 3.1.3.-, 3.1.3.5
   H2O + Nicotinate D-ribonucleotide => Nicotinate D-ribonucleoside + phosphate  (cytosol)
   Genes: UEK_RS06280
   Rhea 30938; KEGG R03346; MetaNetX MNXR102027

Genes: UEK_RS11300, 1158502.3.1901.peg, UEK_RS16800, UEK_RS16830, 1158502.3.1575_4.peg, UEK_RS17890, UEK_RS06885, UEK_RS06280

Subsystem: NAD metabolism